Reactions with no subsystem in an organism or community that the file does not name (part 39 of 106)
Subsystem of modelKMX_Inulinase (edkerk/pcSecYeastSpecies), a genome-scale metabolic model of an organism or community that the file does not name. It holds 17131 reactions and 738 genes.

8416. r_KLMA_20766_SP_degradation
   27 ATP + 27 H2O + KLMA 20766 sp → 27 H+ + 27 ADP + 27 phosphate + 4 L-glycine + 2 L-serine + L-aspartate + 2 L-asparagine + 6 L-threonine + L-methionine + L-leucine + L-valine + L-isoleucine + L-proline + L-phenylalanine  (cytoplasm)

8417. r_KLMA_20774_subunit_degradation
   474 ATP + 474 H2O + KLMA 20774 subunit → 474 H+ + 474 ADP + 474 phosphate + 32 L-glycine + 26 L-serine + 24 L-glutamate + 13 L-glutamine + 22 L-aspartate + 19 L-alanine + 10 L-asparagine + 24 L-arginine + 18 L-threonine + 4 L-cysteine + 5 L-tryptophan + 5 L-methionine + 37 L-leucine + 22 L-valine + 20 L-isoleucine + 23 L-lysine + 19 L-proline + 8 L-histidine + 15 L-phenylalanine + 20 L-tyrosine  (cytoplasm)

8418. r_KLMA_20779_SP_degradation
   27 ATP + 27 H2O + KLMA 20779 sp → 27 H+ + 27 ADP + 27 phosphate + 3 L-glycine + L-alanine + L-threonine + 3 L-cysteine + 2 L-methionine + L-leucine + 3 L-valine + L-isoleucine + L-lysine + 4 L-proline + L-tyrosine  (cytoplasm)

8419. r_KLMA_20795_SP_degradation
   27 ATP + 27 H2O + KLMA 20795 sp → 27 H+ + 27 ADP + 27 phosphate + 2 L-glycine + 2 L-serine + L-glutamate + 2 L-glutamine + 3 L-alanine + 2 L-methionine + L-leucine + 2 L-valine + 2 L-lysine + L-proline + 2 L-phenylalanine + L-tyrosine  (cytoplasm)

8420. r_KLMA_20798_SP_degradation
   27 ATP + 27 H2O + KLMA 20798 sp → 27 H+ + 27 ADP + 27 phosphate + L-glutamine + L-aspartate + L-alanine + 2 L-asparagine + 3 L-arginine + 3 L-threonine + L-methionine + L-leucine + L-valine + L-isoleucine + 3 L-lysine + 2 L-phenylalanine + L-tyrosine  (cytoplasm)

8421. r_KLMA_20808_subunit_degradation
   1055 ATP + 1055 H2O + KLMA 20808 subunit → 1055 H+ + 1055 ADP + 1055 phosphate + 35 L-glycine + 72 L-serine + 61 L-glutamate + 38 L-glutamine + 65 L-aspartate + 49 L-alanine + 47 L-asparagine + 35 L-arginine + 40 L-threonine + 6 L-cysteine + 4 L-tryptophan + 15 L-methionine + 100 L-leucine + 50 L-valine + 45 L-isoleucine + 73 L-lysine + 22 L-proline + 7 L-histidine + 31 L-phenylalanine + 18 L-tyrosine  (cytoplasm)

8422. r_KLMA_20817_subunit_degradation
   731 ATP + 731 H2O + KLMA 20817 subunit → 731 H+ + 731 ADP + 731 phosphate + 23 L-glycine + 58 L-serine + 29 L-glutamate + 16 L-glutamine + 37 L-aspartate + 9 L-alanine + 35 L-asparagine + 27 L-arginine + 29 L-threonine + 3 L-cysteine + 4 L-tryptophan + 6 L-methionine + 75 L-leucine + 35 L-valine + 49 L-isoleucine + 45 L-lysine + 27 L-proline + 16 L-histidine + 17 L-phenylalanine + 24 L-tyrosine  (cytoplasm)

8423. r_KLMA_20826_SP_degradation
   27 ATP + 27 H2O + KLMA 20826 sp → 27 H+ + 27 ADP + 27 phosphate + 2 L-glycine + 4 L-serine + L-alanine + 2 L-arginine + 2 L-threonine + L-methionine + L-leucine + L-isoleucine + 2 L-lysine + L-proline + L-histidine + 2 L-phenylalanine + L-tyrosine  (cytoplasm)

8424. r_KLMA_20829_SP_degradation
   20 ATP + 20 H2O + KLMA 20829 sp → 20 H+ + 20 ADP + 20 phosphate + L-glycine + L-glutamine + 2 L-alanine + 2 L-threonine + L-methionine + 4 L-leucine + 2 L-valine + L-isoleucine + L-lysine + L-tyrosine  (cytoplasm)

8425. r_KLMA_20833_SP_degradation
   27 ATP + 27 H2O + KLMA 20833 sp → 27 H+ + 27 ADP + 27 phosphate + 2 L-glycine + 7 L-serine + L-glutamine + L-aspartate + 3 L-alanine + L-methionine + 2 L-leucine + L-valine + 2 L-lysine + L-histidine  (cytoplasm)

8426. r_KLMA_30001_SP_degradation
   27 ATP + 27 H2O + KLMA 30001 sp → 27 H+ + 27 ADP + 27 phosphate + L-glycine + 5 L-serine + 5 L-glutamate + L-glutamine + 2 L-alanine + 2 L-asparagine + L-methionine + L-leucine + L-valine + L-lysine + L-phenylalanine  (cytoplasm)

8427. r_KLMA_30013_subunit_degradation
   731 ATP + 731 H2O + KLMA 30013 subunit → 731 H+ + 731 ADP + 731 phosphate + 36 L-glycine + 34 L-serine + 41 L-glutamate + 21 L-glutamine + 31 L-aspartate + 38 L-alanine + 30 L-asparagine + 24 L-arginine + 30 L-threonine + 4 L-cysteine + 5 L-tryptophan + 14 L-methionine + 62 L-leucine + 35 L-valine + 30 L-isoleucine + 49 L-lysine + 21 L-proline + 13 L-histidine + 26 L-phenylalanine + 20 L-tyrosine  (cytoplasm)

8428. r_KLMA_30019_SP_degradation
   27 ATP + 27 H2O + KLMA 30019 sp → 27 H+ + 27 ADP + 27 phosphate + 5 L-glycine + 2 L-serine + L-glutamate + L-glutamine + 4 L-alanine + 2 L-threonine + L-methionine + L-leucine + L-valine + 2 L-isoleucine + L-lysine  (cytoplasm)

8429. r_KLMA_30028_SP_degradation
   27 ATP + 27 H2O + KLMA 30028 sp → 27 H+ + 27 ADP + 27 phosphate + L-glycine + 2 L-serine + L-glutamate + 2 L-glutamine + L-aspartate + 2 L-arginine + L-cysteine + L-methionine + 4 L-leucine + 2 L-valine + 3 L-lysine + L-proline  (cytoplasm)

8430. r_KLMA_30031_SP_degradation
   27 ATP + 27 H2O + KLMA 30031 sp → 27 H+ + 27 ADP + 27 phosphate + L-glycine + 3 L-alanine + L-asparagine + 2 L-arginine + 2 L-threonine + L-tryptophan + L-methionine + L-leucine + L-valine + 3 L-isoleucine + 3 L-lysine + L-proline + L-phenylalanine  (cytoplasm)

8431. r_KLMA_30034_SP_degradation
   27 ATP + 27 H2O + KLMA 30034 sp → 27 H+ + 27 ADP + 27 phosphate + 2 L-serine + 3 L-glutamine + L-aspartate + 2 L-asparagine + L-arginine + L-threonine + 2 L-cysteine + L-tryptophan + 2 L-methionine + 2 L-leucine + L-isoleucine + 3 L-lysine  (cytoplasm)

8432. r_KLMA_30035_SP_degradation
   27 ATP + 27 H2O + KLMA 30035 sp → 27 H+ + 27 ADP + 27 phosphate + 4 L-serine + L-glutamate + 2 L-glutamine + 3 L-aspartate + L-alanine + L-cysteine + L-methionine + 2 L-leucine + 2 L-valine + L-isoleucine + L-lysine + L-phenylalanine + L-tyrosine  (cytoplasm)

8433. r_KLMA_30063_SP_degradation
   27 ATP + 27 H2O + KLMA 30063 sp → 27 H+ + 27 ADP + 27 phosphate + 2 L-glycine + 3 L-serine + L-glutamate + L-glutamine + 5 L-arginine + 2 L-threonine + L-methionine + L-leucine + 2 L-isoleucine + 2 L-lysine + L-proline  (cytoplasm)

8434. r_KLMA_30089_subunit_degradation
   562 ATP + 562 H2O + KLMA 30089 subunit → 562 H+ + 562 ADP + 562 phosphate + 33 L-glycine + 48 L-serine + 17 L-glutamate + 9 L-glutamine + 18 L-aspartate + 16 L-alanine + 30 L-asparagine + 26 L-arginine + 15 L-threonine + 3 L-cysteine + 12 L-tryptophan + 12 L-methionine + 35 L-leucine + 25 L-valine + 23 L-isoleucine + 23 L-lysine + 23 L-proline + 17 L-histidine + 31 L-phenylalanine + 18 L-tyrosine  (cytoplasm)

8435. r_KLMA_30093_SP_degradation
   27 ATP + 27 H2O + KLMA 30093 sp → 27 H+ + 27 ADP + 27 phosphate + 2 L-serine + 3 L-glutamate + L-glutamine + 2 L-alanine + L-asparagine + L-threonine + L-methionine + L-valine + 5 L-lysine + L-proline + 2 L-histidine + L-phenylalanine  (cytoplasm)

8436. r_KLMA_30105_subunit_degradation
   910 ATP + 910 H2O + KLMA 30105 subunit → 910 H+ + 910 ADP + 910 phosphate + 54 L-glycine + 43 L-serine + 38 L-glutamate + 36 L-glutamine + 33 L-aspartate + 68 L-alanine + 30 L-asparagine + 33 L-arginine + 42 L-threonine + 2 L-cysteine + 7 L-tryptophan + 21 L-methionine + 56 L-leucine + 52 L-valine + 43 L-isoleucine + 43 L-lysine + 45 L-proline + 20 L-histidine + 21 L-phenylalanine + 14 L-tyrosine  (cytoplasm)

8437. r_KLMA_30107_SP_degradation
   27 ATP + 27 H2O + KLMA 30107 sp → 27 H+ + 27 ADP + 27 phosphate + L-serine + 3 L-glutamate + 2 L-aspartate + 2 L-alanine + 2 L-threonine + L-methionine + 2 L-leucine + L-valine + 2 L-isoleucine + 2 L-lysine + 2 L-proline + L-tyrosine  (cytoplasm)

8438. r_KLMA_30148_subunit_degradation
   383 ATP + 383 H2O + KLMA 30148 subunit → 383 H+ + 383 ADP + 383 phosphate + 12 L-glycine + 28 L-serine + 19 L-glutamate + 15 L-glutamine + 14 L-aspartate + 18 L-alanine + 13 L-asparagine + 18 L-arginine + 15 L-threonine + 4 L-cysteine + L-tryptophan + 5 L-methionine + 36 L-leucine + 25 L-valine + 19 L-isoleucine + 14 L-lysine + 18 L-proline + 10 L-histidine + 7 L-phenylalanine + 5 L-tyrosine  (cytoplasm)

8439. r_KLMA_30152_SP_degradation
   26 ATP + 26 H2O + KLMA 30152 sp → 26 H+ + 26 ADP + 26 phosphate + 2 L-glycine + L-glutamine + L-asparagine + L-arginine + L-cysteine + L-methionine + 6 L-leucine + 2 L-valine + L-isoleucine + 3 L-phenylalanine + L-tyrosine  (cytoplasm)

8440. r_KLMA_30158_SP_degradation
   27 ATP + 27 H2O + KLMA 30158 sp → 27 H+ + 27 ADP + 27 phosphate + 4 L-serine + 3 L-alanine + L-asparagine + L-methionine + 4 L-leucine + 2 L-valine + 2 L-lysine + L-proline + 2 L-phenylalanine + L-tyrosine  (cytoplasm)

8441. r_KLMA_30164_SP_degradation
   27 ATP + 27 H2O + KLMA 30164 sp → 27 H+ + 27 ADP + 27 phosphate + L-glycine + 2 L-serine + 2 L-glutamate + L-glutamine + 2 L-aspartate + 2 L-alanine + 2 L-arginine + L-threonine + L-methionine + L-leucine + L-valine + L-isoleucine + 2 L-lysine + L-histidine + L-phenylalanine  (cytoplasm)

8442. r_KLMA_30196_subunit_degradation
   752 ATP + 752 H2O + KLMA 30196 subunit → 752 H+ + 752 ADP + 752 phosphate + 29 L-glycine + 42 L-serine + 35 L-glutamate + 22 L-glutamine + 32 L-aspartate + 34 L-alanine + 41 L-asparagine + 26 L-arginine + 30 L-threonine + 9 L-cysteine + 12 L-tryptophan + 11 L-methionine + 50 L-leucine + 23 L-valine + 48 L-isoleucine + 42 L-lysine + 29 L-proline + 15 L-histidine + 22 L-phenylalanine + 28 L-tyrosine  (cytoplasm)

8443. r_KLMA_30204_SP_degradation
   27 ATP + 27 H2O + KLMA 30204 sp → 27 H+ + 27 ADP + 27 phosphate + 3 L-serine + L-glutamate + L-glutamine + 2 L-aspartate + 3 L-alanine + L-asparagine + L-threonine + L-methionine + 2 L-leucine + 3 L-valine + 2 L-lysine + L-proline  (cytoplasm)

8444. r_KLMA_30221_SP_degradation
   27 ATP + 27 H2O + KLMA 30221 sp → 27 H+ + 27 ADP + 27 phosphate + 4 L-serine + 2 L-glutamate + L-glutamine + 4 L-arginine + L-methionine + L-leucine + 2 L-valine + L-isoleucine + 2 L-proline + 2 L-phenylalanine + L-tyrosine  (cytoplasm)

8445. r_KLMA_30224_subunit_degradation
   568 ATP + 568 H2O + KLMA 30224 subunit → 568 H+ + 568 ADP + 568 phosphate + 21 L-glycine + 53 L-serine + 21 L-glutamate + 26 L-glutamine + 18 L-aspartate + 22 L-alanine + 23 L-asparagine + 23 L-arginine + 26 L-threonine + 2 L-cysteine + 5 L-tryptophan + 11 L-methionine + 43 L-leucine + 25 L-valine + 21 L-isoleucine + 35 L-lysine + 25 L-proline + 11 L-histidine + 17 L-phenylalanine + 10 L-tyrosine  (cytoplasm)

8446. r_KLMA_30233_SP_degradation
   27 ATP + 27 H2O + KLMA 30233 sp → 27 H+ + 27 ADP + 27 phosphate + L-glycine + 5 L-serine + L-glutamate + L-glutamine + 2 L-aspartate + 2 L-asparagine + 3 L-arginine + L-methionine + 2 L-leucine + 2 L-valine + L-lysine  (cytoplasm)

8447. r_KLMA_30234_SP_degradation
   27 ATP + 27 H2O + KLMA 30234 sp → 27 H+ + 27 ADP + 27 phosphate + 2 L-glycine + 4 L-serine + L-glutamate + 3 L-aspartate + 2 L-alanine + 3 L-threonine + L-methionine + L-leucine + 2 L-isoleucine + 2 L-proline  (cytoplasm)

8448. r_KLMA_30243_subunit_degradation
   375 ATP + 375 H2O + KLMA 30243 subunit → 375 H+ + 375 ADP + 375 phosphate + 20 L-glycine + 15 L-serine + 20 L-glutamate + 6 L-glutamine + 17 L-aspartate + 18 L-alanine + 20 L-asparagine + 16 L-arginine + 27 L-threonine + 5 L-cysteine + 4 L-tryptophan + 8 L-methionine + 26 L-leucine + 17 L-valine + 16 L-isoleucine + 19 L-lysine + 6 L-proline + 11 L-histidine + 9 L-phenylalanine + 10 L-tyrosine  (cytoplasm)

8449. r_KLMA_30247_SP_degradation
   27 ATP + 27 H2O + KLMA 30247 sp → 27 H+ + 27 ADP + 27 phosphate + L-glycine + L-serine + 3 L-aspartate + 4 L-alanine + L-asparagine + L-methionine + 2 L-leucine + L-isoleucine + 2 L-lysine + L-proline + L-histidine + L-phenylalanine + 2 L-tyrosine  (cytoplasm)

8450. r_KLMA_30267_SP_degradation
   27 ATP + 27 H2O + KLMA 30267 sp → 27 H+ + 27 ADP + 27 phosphate + L-glycine + 2 L-serine + 2 L-glutamine + 5 L-alanine + L-arginine + L-threonine + L-methionine + 2 L-valine + 3 L-lysine + 2 L-phenylalanine + L-tyrosine  (cytoplasm)

8451. r_KLMA_30269_SP_degradation
   27 ATP + 27 H2O + KLMA 30269 sp → 27 H+ + 27 ADP + 27 phosphate + 2 L-glycine + 5 L-serine + L-glutamine + L-aspartate + 3 L-alanine + L-arginine + L-methionine + 3 L-valine + 3 L-lysine + L-histidine  (cytoplasm)

8452. r_KLMA_30274_SP_degradation
   27 ATP + 27 H2O + KLMA 30274 sp → 27 H+ + 27 ADP + 27 phosphate + L-serine + 2 L-arginine + L-cysteine + L-methionine + 6 L-leucine + 2 L-valine + 2 L-isoleucine + L-histidine + 2 L-phenylalanine + 3 L-tyrosine  (cytoplasm)

8453. r_KLMA_30276_SP_degradation
   27 ATP + 27 H2O + KLMA 30276 sp → 27 H+ + 27 ADP + 27 phosphate + 2 L-glycine + L-serine + 3 L-glutamate + L-glutamine + 2 L-aspartate + L-asparagine + L-methionine + 2 L-leucine + L-valine + 2 L-lysine + 2 L-proline + 3 L-histidine  (cytoplasm)

8454. r_KLMA_30281_SP_degradation
   27 ATP + 27 H2O + KLMA 30281 sp → 27 H+ + 27 ADP + 27 phosphate + L-glycine + L-serine + 2 L-alanine + 2 L-asparagine + 2 L-arginine + L-threonine + 2 L-methionine + 3 L-leucine + 2 L-valine + 2 L-isoleucine + L-histidine + L-phenylalanine + L-tyrosine  (cytoplasm)

8455. r_KLMA_30292_subunit_degradation
   295 ATP + 295 H2O + KLMA 30292 subunit → 295 H+ + 295 ADP + 295 phosphate + 17 L-glycine + 21 L-serine + 14 L-glutamate + 9 L-glutamine + 14 L-aspartate + 9 L-alanine + 5 L-asparagine + 10 L-arginine + 11 L-threonine + L-cysteine + 2 L-tryptophan + 3 L-methionine + 32 L-leucine + 14 L-valine + 16 L-isoleucine + 19 L-lysine + 15 L-proline + 4 L-histidine + 4 L-phenylalanine + 8 L-tyrosine  (cytoplasm)

8456. r_KLMA_30300_subunit_degradation
   2034 ATP + 2034 H2O + KLMA 30300 subunit → 2034 H+ + 2034 ADP + 2034 phosphate + 99 L-glycine + 132 L-serine + 151 L-glutamate + 52 L-glutamine + 112 L-aspartate + 89 L-alanine + 87 L-asparagine + 103 L-arginine + 74 L-threonine + 5 L-cysteine + 19 L-tryptophan + 34 L-methionine + 134 L-leucine + 74 L-valine + 72 L-isoleucine + 138 L-lysine + 58 L-proline + 35 L-histidine + 55 L-phenylalanine + 43 L-tyrosine  (cytoplasm)

8457. r_KLMA_30302_SP_degradation
   27 ATP + 27 H2O + KLMA 30302 sp → 27 H+ + 27 ADP + 27 phosphate + L-glycine + L-serine + 3 L-glutamate + L-glutamine + L-aspartate + 2 L-alanine + 2 L-asparagine + 3 L-arginine + 2 L-methionine + L-valine + 2 L-isoleucine + L-lysine + L-histidine  (cytoplasm)

8458. r_KLMA_30305_SP_degradation
   27 ATP + 27 H2O + KLMA 30305 sp → 27 H+ + 27 ADP + 27 phosphate + 4 L-glycine + L-glutamate + L-glutamine + 4 L-alanine + L-methionine + 2 L-leucine + 4 L-valine + L-isoleucine + 2 L-proline + L-tyrosine  (cytoplasm)

8459. r_KLMA_30312_subunit_degradation
   1014 ATP + 1014 H2O + KLMA 30312 subunit → 1014 H+ + 1014 ADP + 1014 phosphate + 73 L-glycine + 41 L-serine + 43 L-glutamate + 21 L-glutamine + 48 L-aspartate + 69 L-alanine + 44 L-asparagine + 30 L-arginine + 53 L-threonine + 7 L-cysteine + 10 L-tryptophan + 16 L-methionine + 63 L-leucine + 46 L-valine + 49 L-isoleucine + 58 L-lysine + 40 L-proline + 17 L-histidine + 32 L-phenylalanine + 21 L-tyrosine  (cytoplasm)

8460. r_KLMA_30325_subunit_degradation
   599 ATP + 599 H2O + KLMA 30325 subunit → 599 H+ + 599 ADP + 599 phosphate + 26 L-glycine + 36 L-serine + 20 L-glutamate + 28 L-glutamine + 26 L-aspartate + 25 L-alanine + 26 L-asparagine + 20 L-arginine + 30 L-threonine + 7 L-cysteine + 3 L-tryptophan + 10 L-methionine + 52 L-leucine + 35 L-valine + 26 L-isoleucine + 26 L-lysine + 20 L-proline + 13 L-histidine + 18 L-phenylalanine + 15 L-tyrosine  (cytoplasm)

8461. r_KLMA_30349_SP_degradation
   27 ATP + 27 H2O + KLMA 30349 sp → 27 H+ + 27 ADP + 27 phosphate + 2 L-glycine + L-serine + L-aspartate + 2 L-asparagine + 3 L-arginine + L-tryptophan + L-methionine + 4 L-leucine + 3 L-valine + 3 L-isoleucine  (cytoplasm)

8462. r_KLMA_30357_SP_degradation
   27 ATP + 27 H2O + KLMA 30357 sp → 27 H+ + 27 ADP + 27 phosphate + 2 L-glutamate + L-glutamine + L-aspartate + 2 L-asparagine + L-arginine + 2 L-threonine + L-cysteine + L-methionine + 4 L-leucine + L-valine + L-isoleucine + 2 L-lysine + 2 L-tyrosine  (cytoplasm)

8463. r_KLMA_30378_SP_degradation
   27 ATP + 27 H2O + KLMA 30378 sp → 27 H+ + 27 ADP + 27 phosphate + L-glycine + L-serine + L-glutamate + 2 L-glutamine + L-alanine + 2 L-threonine + L-methionine + 5 L-leucine + 3 L-valine + L-isoleucine + 2 L-lysine + L-phenylalanine  (cytoplasm)

8464. r_KLMA_30412_SP_degradation
   27 ATP + 27 H2O + KLMA 30412 sp → 27 H+ + 27 ADP + 27 phosphate + 2 L-glycine + 2 L-serine + 2 L-aspartate + 2 L-alanine + 2 L-arginine + L-methionine + L-leucine + L-isoleucine + 3 L-lysine + 4 L-phenylalanine + L-tyrosine  (cytoplasm)

8465. r_KLMA_30424_subunit_degradation
   747 ATP + 747 H2O + KLMA 30424 subunit → 747 H+ + 747 ADP + 747 phosphate + 45 L-glycine + 43 L-serine + 34 L-glutamate + 21 L-glutamine + 27 L-aspartate + 47 L-alanine + 35 L-asparagine + 20 L-arginine + 29 L-threonine + 5 L-cysteine + 5 L-tryptophan + 6 L-methionine + 51 L-leucine + 40 L-valine + 31 L-isoleucine + 39 L-lysine + 29 L-proline + 10 L-histidine + 28 L-phenylalanine + 31 L-tyrosine  (cytoplasm)

8466. r_KLMA_30430_SP_degradation
   27 ATP + 27 H2O + KLMA 30430 sp → 27 H+ + 27 ADP + 27 phosphate + L-glycine + 3 L-serine + 2 L-glutamine + 3 L-aspartate + L-alanine + L-asparagine + L-arginine + L-threonine + L-methionine + 2 L-leucine + L-valine + L-isoleucine + L-lysine + L-phenylalanine + L-tyrosine  (cytoplasm)

8467. r_KLMA_30456_SP_degradation
   27 ATP + 27 H2O + KLMA 30456 sp → 27 H+ + 27 ADP + 27 phosphate + L-serine + L-glutamate + L-glutamine + 2 L-aspartate + L-asparagine + 4 L-threonine + L-tryptophan + L-methionine + L-leucine + 2 L-valine + 2 L-proline + 2 L-phenylalanine + 2 L-tyrosine  (cytoplasm)

8468. r_KLMA_30505_SP_degradation
   27 ATP + 27 H2O + KLMA 30505 sp → 27 H+ + 27 ADP + 27 phosphate + 2 L-serine + 2 L-alanine + L-asparagine + 2 L-arginine + 3 L-threonine + L-methionine + 2 L-leucine + L-valine + 4 L-lysine + 2 L-proline + L-tyrosine  (cytoplasm)

8469. r_KLMA_30527_subunit_degradation
   916 ATP + 916 H2O + KLMA 30527 subunit → 916 H+ + 916 ADP + 916 phosphate + 61 L-glycine + 58 L-serine + 44 L-glutamate + 22 L-glutamine + 34 L-aspartate + 63 L-alanine + 40 L-asparagine + 22 L-arginine + 38 L-threonine + 10 L-cysteine + 9 L-tryptophan + 13 L-methionine + 60 L-leucine + 53 L-valine + 48 L-isoleucine + 49 L-lysine + 34 L-proline + 11 L-histidine + 18 L-phenylalanine + 19 L-tyrosine  (cytoplasm)

8470. r_KLMA_30530_subunit_degradation
   742 ATP + 742 H2O + KLMA 30530 subunit → 742 H+ + 742 ADP + 742 phosphate + 40 L-glycine + 45 L-serine + 33 L-glutamate + 19 L-glutamine + 30 L-aspartate + 64 L-alanine + 27 L-asparagine + 26 L-arginine + 24 L-threonine + 6 L-cysteine + 5 L-tryptophan + 17 L-methionine + 51 L-leucine + 38 L-valine + 30 L-isoleucine + 34 L-lysine + 26 L-proline + 22 L-histidine + 18 L-phenylalanine + 17 L-tyrosine  (cytoplasm)

8471. r_KLMA_30539_SP_degradation
   27 ATP + 27 H2O + KLMA 30539 sp → 27 H+ + 27 ADP + 27 phosphate + L-glycine + L-serine + 2 L-glutamate + L-glutamine + L-alanine + 2 L-asparagine + L-arginine + L-threonine + L-methionine + L-leucine + L-valine + 3 L-lysine + 2 L-proline + 3 L-tyrosine  (cytoplasm)

8472. r_KLMA_30545_SP_degradation
   27 ATP + 27 H2O + KLMA 30545 sp → 27 H+ + 27 ADP + 27 phosphate + 2 L-serine + 4 L-glutamine + 2 L-alanine + 3 L-asparagine + 2 L-threonine + 2 L-methionine + 2 L-valine + 2 L-lysine + L-proline + L-tyrosine  (cytoplasm)

8473. r_KLMA_30617_SP_degradation
   27 ATP + 27 H2O + KLMA 30617 sp → 27 H+ + 27 ADP + 27 phosphate + L-glycine + 2 L-glutamate + L-aspartate + L-alanine + L-asparagine + L-arginine + L-cysteine + L-methionine + L-leucine + 5 L-valine + 2 L-lysine + 4 L-phenylalanine  (cytoplasm)

8474. r_KLMA_30631_subunit_degradation
   521 ATP + 521 H2O + KLMA 30631 subunit → 521 H+ + 521 ADP + 521 phosphate + 34 L-glycine + 25 L-serine + 31 L-glutamate + 14 L-glutamine + 17 L-aspartate + 37 L-alanine + 20 L-asparagine + 24 L-arginine + 25 L-threonine + 2 L-cysteine + 7 L-tryptophan + 8 L-methionine + 35 L-leucine + 27 L-valine + 15 L-isoleucine + 28 L-lysine + 15 L-proline + 5 L-histidine + 15 L-phenylalanine + 18 L-tyrosine  (cytoplasm)

8475. r_KLMA_30640_subunit_degradation
   484 ATP + 484 H2O + KLMA 30640 subunit → 484 H+ + 484 ADP + 484 phosphate + 37 L-glycine + 28 L-serine + 15 L-glutamate + 8 L-glutamine + 23 L-aspartate + 29 L-alanine + 18 L-asparagine + 13 L-arginine + 18 L-threonine + 7 L-cysteine + 7 L-tryptophan + 3 L-methionine + 35 L-leucine + 26 L-valine + 17 L-isoleucine + 28 L-lysine + 20 L-proline + 11 L-histidine + 13 L-phenylalanine + 18 L-tyrosine  (cytoplasm)

8476. r_KLMA_30654_subunit_degradation
   865 ATP + 865 H2O + KLMA 30654 subunit → 865 H+ + 865 ADP + 865 phosphate + 28 L-glycine + 62 L-serine + 37 L-glutamate + 41 L-glutamine + 34 L-aspartate + 47 L-alanine + 34 L-asparagine + 26 L-arginine + 38 L-threonine + 6 L-cysteine + 10 L-tryptophan + 15 L-methionine + 57 L-leucine + 37 L-valine + 31 L-isoleucine + 40 L-lysine + 30 L-proline + 17 L-histidine + 38 L-phenylalanine + 39 L-tyrosine  (cytoplasm)

8477. r_KLMA_30672_subunit_degradation
   770 ATP + 770 H2O + KLMA 30672 subunit → 770 H+ + 770 ADP + 770 phosphate + 51 L-glycine + 61 L-serine + 23 L-glutamate + 11 L-glutamine + 28 L-aspartate + 50 L-alanine + 25 L-asparagine + 22 L-arginine + 32 L-threonine + 7 L-cysteine + 12 L-tryptophan + 16 L-methionine + 50 L-leucine + 30 L-valine + 44 L-isoleucine + 32 L-lysine + 20 L-proline + 9 L-histidine + 46 L-phenylalanine + 25 L-tyrosine  (cytoplasm)

8478. r_KLMA_30679_subunit_degradation
   378 ATP + 378 H2O + KLMA 30679 subunit → 378 H+ + 378 ADP + 378 phosphate + 12 L-glycine + 18 L-serine + 21 L-glutamate + 12 L-glutamine + 24 L-aspartate + 19 L-alanine + 13 L-asparagine + 18 L-arginine + 13 L-threonine + 5 L-cysteine + L-tryptophan + 6 L-methionine + 33 L-leucine + 10 L-valine + 20 L-isoleucine + 22 L-lysine + 12 L-proline + 6 L-histidine + 13 L-phenylalanine + 14 L-tyrosine  (cytoplasm)

8479. r_KLMA_30695_subunit_degradation
   673 ATP + 673 H2O + KLMA 30695 subunit → 673 H+ + 673 ADP + 673 phosphate + 42 L-glycine + 37 L-serine + 36 L-glutamate + 9 L-glutamine + 38 L-aspartate + 36 L-alanine + 20 L-asparagine + 21 L-arginine + 21 L-threonine + 5 L-cysteine + 6 L-tryptophan + 12 L-methionine + 47 L-leucine + 34 L-valine + 36 L-isoleucine + 41 L-lysine + 26 L-proline + 10 L-histidine + 21 L-phenylalanine + 21 L-tyrosine  (cytoplasm)

8480. r_KLMA_30722_subunit_degradation
   834 ATP + 834 H2O + KLMA 30722 subunit → 834 H+ + 834 ADP + 834 phosphate + 42 L-glycine + 50 L-serine + 32 L-glutamate + 23 L-glutamine + 34 L-aspartate + 53 L-alanine + 25 L-asparagine + 30 L-arginine + 46 L-threonine + 5 L-cysteine + 8 L-tryptophan + 18 L-methionine + 63 L-leucine + 52 L-valine + 32 L-isoleucine + 46 L-lysine + 29 L-proline + 10 L-histidine + 19 L-phenylalanine + 26 L-tyrosine  (cytoplasm)

8481. r_KLMA_40003_SP_degradation
   31 ATP + 31 H2O + KLMA 40003 sp → 31 H+ + 31 ADP + 31 phosphate + 4 L-glycine + L-serine + L-glutamate + L-aspartate + 5 L-alanine + L-arginine + L-threonine + L-methionine + 5 L-leucine + L-valine + L-isoleucine + L-lysine + L-tyrosine  (cytoplasm)

8482. r_KLMA_40009_SP_degradation
   27 ATP + 27 H2O + KLMA 40009 sp → 27 H+ + 27 ADP + 27 phosphate + 5 L-glycine + L-serine + 2 L-glutamine + L-methionine + 2 L-leucine + 4 L-valine + L-isoleucine + L-proline + 3 L-phenylalanine + L-tyrosine  (cytoplasm)

8483. r_KLMA_40019_SP_degradation
   27 ATP + 27 H2O + KLMA 40019 sp → 27 H+ + 27 ADP + 27 phosphate + L-glycine + 6 L-serine + 2 L-glutamate + 3 L-aspartate + L-alanine + L-asparagine + 2 L-arginine + L-methionine + L-leucine + 2 L-valine + L-isoleucine  (cytoplasm)

8484. r_KLMA_40047_subunit_degradation
   540 ATP + 540 H2O + KLMA 40047 subunit → 540 H+ + 540 ADP + 540 phosphate + 33 L-glycine + 35 L-serine + 20 L-glutamate + 11 L-glutamine + 23 L-aspartate + 36 L-alanine + 24 L-asparagine + 14 L-arginine + 23 L-threonine + 12 L-cysteine + 4 L-tryptophan + 10 L-methionine + 36 L-leucine + 31 L-valine + 24 L-isoleucine + 33 L-lysine + 14 L-proline + 9 L-histidine + 13 L-phenylalanine + 12 L-tyrosine  (cytoplasm)

8485. r_KLMA_40070_SP_degradation
   27 ATP + 27 H2O + KLMA 40070 sp → 27 H+ + 27 ADP + 27 phosphate + L-glycine + 2 L-serine + L-glutamate + L-aspartate + 2 L-arginine + L-threonine + L-methionine + L-leucine + 2 L-valine + 3 L-isoleucine + 3 L-lysine + L-histidine + 2 L-phenylalanine  (cytoplasm)

8486. r_KLMA_40083_subunit_degradation
   611 ATP + 611 H2O + KLMA 40083 subunit → 611 H+ + 611 ADP + 611 phosphate + 30 L-glycine + 42 L-serine + 28 L-glutamate + 16 L-glutamine + 21 L-aspartate + 41 L-alanine + 21 L-asparagine + 21 L-arginine + 21 L-threonine + 6 L-cysteine + 6 L-tryptophan + 10 L-methionine + 45 L-leucine + 31 L-valine + 27 L-isoleucine + 29 L-lysine + 28 L-proline + 16 L-histidine + 17 L-phenylalanine + 15 L-tyrosine  (cytoplasm)

8487. r_KLMA_40084_SP_degradation
   27 ATP + 27 H2O + KLMA 40084 sp → 27 H+ + 27 ADP + 27 phosphate + L-glycine + L-serine + 2 L-glutamate + 2 L-glutamine + 4 L-alanine + L-asparagine + 2 L-methionine + 3 L-leucine + L-isoleucine + 3 L-proline + L-tyrosine  (cytoplasm)

8488. r_KLMA_40087_SP_degradation
   27 ATP + 27 H2O + KLMA 40087 sp → 27 H+ + 27 ADP + 27 phosphate + L-glycine + L-serine + 3 L-glutamate + 2 L-aspartate + L-alanine + 3 L-threonine + L-methionine + 2 L-leucine + L-valine + L-isoleucine + 2 L-lysine + 2 L-proline + L-tyrosine  (cytoplasm)

8489. r_KLMA_40110_subunit_degradation
   652 ATP + 652 H2O + KLMA 40110 subunit → 652 H+ + 652 ADP + 652 phosphate + 24 L-glycine + 37 L-serine + 31 L-glutamate + 25 L-glutamine + 27 L-aspartate + 48 L-alanine + 24 L-asparagine + 18 L-arginine + 28 L-threonine + 5 L-cysteine + 3 L-tryptophan + 12 L-methionine + 48 L-leucine + 37 L-valine + 23 L-isoleucine + 38 L-lysine + 25 L-proline + 11 L-histidine + 23 L-phenylalanine + 16 L-tyrosine  (cytoplasm)

8490. r_KLMA_40126_SP_degradation
   27 ATP + 27 H2O + KLMA 40126 sp → 27 H+ + 27 ADP + 27 phosphate + L-alanine + L-arginine + L-threonine + 2 L-cysteine + 2 L-tryptophan + L-methionine + 7 L-leucine + L-valine + 4 L-isoleucine + L-phenylalanine  (cytoplasm)

8491. r_KLMA_40139_subunit_degradation
   704 ATP + 704 H2O + KLMA 40139 subunit → 704 H+ + 704 ADP + 704 phosphate + 34 L-glycine + 44 L-serine + 42 L-glutamate + 27 L-glutamine + 22 L-aspartate + 39 L-alanine + 20 L-asparagine + 22 L-arginine + 25 L-threonine + 8 L-cysteine + 3 L-tryptophan + 10 L-methionine + 56 L-leucine + 35 L-valine + 34 L-isoleucine + 37 L-lysine + 33 L-proline + 11 L-histidine + 19 L-phenylalanine + 22 L-tyrosine  (cytoplasm)

8492. r_KLMA_40176_SP_degradation
   27 ATP + 27 H2O + KLMA 40176 sp → 27 H+ + 27 ADP + 27 phosphate + L-glycine + 2 L-serine + 2 L-glutamate + L-glutamine + 4 L-alanine + L-asparagine + 2 L-arginine + 2 L-threonine + L-cysteine + L-tryptophan + L-methionine + L-leucine + L-isoleucine + L-phenylalanine  (cytoplasm)

8493. r_KLMA_40178_subunit_degradation
   500 ATP + 500 H2O + KLMA 40178 subunit → 500 H+ + 500 ADP + 500 phosphate + 23 L-glycine + 26 L-serine + 27 L-glutamate + 18 L-glutamine + 19 L-aspartate + 25 L-alanine + 10 L-asparagine + 18 L-arginine + 23 L-threonine + 2 L-cysteine + 6 L-tryptophan + 9 L-methionine + 29 L-leucine + 22 L-valine + 26 L-isoleucine + 32 L-lysine + 28 L-proline + 7 L-histidine + 19 L-phenylalanine + 17 L-tyrosine  (cytoplasm)

8494. r_KLMA_40179_SP_degradation
   27 ATP + 27 H2O + KLMA 40179 sp → 27 H+ + 27 ADP + 27 phosphate + L-glycine + 2 L-glutamate + 2 L-glutamine + 2 L-aspartate + 2 L-alanine + L-asparagine + L-cysteine + L-methionine + 4 L-leucine + L-valine + L-isoleucine + L-lysine + L-proline + L-tyrosine  (cytoplasm)

8495. r_KLMA_40217_SP_degradation
   27 ATP + 27 H2O + KLMA 40217 sp → 27 H+ + 27 ADP + 27 phosphate + L-glycine + 4 L-serine + 2 L-glutamate + L-aspartate + 2 L-alanine + 2 L-asparagine + L-arginine + L-methionine + 2 L-histidine + 5 L-tyrosine  (cytoplasm)

8496. r_KLMA_40238_subunit_degradation
   661 ATP + 661 H2O + KLMA 40238 subunit → 661 H+ + 661 ADP + 661 phosphate + 35 L-glycine + 58 L-serine + 29 L-glutamate + 15 L-glutamine + 34 L-aspartate + 24 L-alanine + 19 L-asparagine + 27 L-arginine + 26 L-threonine + 8 L-cysteine + 8 L-tryptophan + 15 L-methionine + 46 L-leucine + 22 L-valine + 23 L-isoleucine + 37 L-lysine + 31 L-proline + 13 L-histidine + 21 L-phenylalanine + 19 L-tyrosine  (cytoplasm)

8497. r_KLMA_40257_SP_degradation
   27 ATP + 27 H2O + KLMA 40257 sp → 27 H+ + 27 ADP + 27 phosphate + 2 L-glycine + 4 L-serine + 2 L-glutamate + 2 L-glutamine + L-alanine + 2 L-arginine + 2 L-methionine + 3 L-leucine + L-isoleucine + L-proline + L-phenylalanine  (cytoplasm)

8498. r_KLMA_40259_subunit_degradation
   757 ATP + 757 H2O + KLMA 40259 subunit → 757 H+ + 757 ADP + 757 phosphate + 66 L-glycine + 48 L-serine + 31 L-glutamate + 15 L-glutamine + 30 L-aspartate + 47 L-alanine + 23 L-asparagine + 20 L-arginine + 34 L-threonine + 10 L-cysteine + 3 L-tryptophan + 25 L-methionine + 40 L-leucine + 35 L-valine + 39 L-isoleucine + 40 L-lysine + 30 L-proline + 10 L-histidine + 18 L-phenylalanine + 20 L-tyrosine  (cytoplasm)

8499. r_KLMA_40267_SP_degradation
   27 ATP + 27 H2O + KLMA 40267 sp → 27 H+ + 27 ADP + 27 phosphate + 2 L-glycine + L-serine + L-alanine + 4 L-arginine + 2 L-threonine + L-cysteine + L-methionine + 3 L-leucine + 2 L-valine + L-isoleucine + L-proline + 2 L-tyrosine  (cytoplasm)

8500. r_KLMA_40309_SP_degradation
   27 ATP + 27 H2O + KLMA 40309 sp → 27 H+ + 27 ADP + 27 phosphate + 4 L-serine + L-glutamate + L-alanine + 3 L-methionine + 3 L-leucine + 3 L-valine + 2 L-isoleucine + 3 L-phenylalanine + L-tyrosine  (cytoplasm)

8501. r_KLMA_40337_SP_degradation
   27 ATP + 27 H2O + KLMA 40337 sp → 27 H+ + 27 ADP + 27 phosphate + 2 L-serine + 3 L-glutamate + 2 L-glutamine + L-aspartate + L-alanine + L-asparagine + L-tryptophan + L-methionine + L-leucine + L-valine + L-isoleucine + 2 L-lysine + L-proline + L-histidine + L-phenylalanine + L-tyrosine  (cytoplasm)

8502. r_KLMA_40343_SP_degradation
   27 ATP + 27 H2O + KLMA 40343 sp → 27 H+ + 27 ADP + 27 phosphate + L-glycine + L-serine + 2 L-alanine + L-asparagine + 2 L-threonine + 2 L-cysteine + L-methionine + 3 L-leucine + 4 L-valine + 2 L-isoleucine + 2 L-phenylalanine  (cytoplasm)

8503. r_KLMA_40344_subunit_degradation
   620 ATP + 620 H2O + KLMA 40344 subunit → 620 H+ + 620 ADP + 620 phosphate + 22 L-glycine + 26 L-serine + 26 L-glutamate + 16 L-glutamine + 42 L-aspartate + 22 L-alanine + 31 L-asparagine + 19 L-arginine + 27 L-threonine + 11 L-cysteine + 8 L-tryptophan + 11 L-methionine + 47 L-leucine + 32 L-valine + 30 L-isoleucine + 46 L-lysine + 18 L-proline + 9 L-histidine + 20 L-phenylalanine + 15 L-tyrosine  (cytoplasm)

8504. r_KLMA_40359_SP_degradation
   27 ATP + 27 H2O + KLMA 40359 sp → 27 H+ + 27 ADP + 27 phosphate + L-serine + L-glutamate + 3 L-alanine + L-asparagine + 2 L-cysteine + L-tryptophan + L-methionine + 2 L-leucine + L-valine + 2 L-isoleucine + L-lysine + L-proline + 2 L-phenylalanine + 2 L-tyrosine  (cytoplasm)

8505. r_KLMA_40361_SP_degradation
   27 ATP + 27 H2O + KLMA 40361 sp → 27 H+ + 27 ADP + 27 phosphate + 3 L-serine + 2 L-glutamate + L-glutamine + L-alanine + L-asparagine + L-arginine + L-methionine + L-leucine + 2 L-isoleucine + L-lysine + 6 L-phenylalanine + L-tyrosine  (cytoplasm)

8506. r_KLMA_40391_SP_degradation
   27 ATP + 27 H2O + KLMA 40391 sp → 27 H+ + 27 ADP + 27 phosphate + L-glycine + L-serine + 2 L-glutamine + 2 L-aspartate + 3 L-alanine + L-arginine + L-methionine + 2 L-leucine + 3 L-valine + 2 L-isoleucine + L-lysine + L-proline + L-tyrosine  (cytoplasm)

8507. r_KLMA_40404_subunit_degradation
   668 ATP + 668 H2O + KLMA 40404 subunit → 668 H+ + 668 ADP + 668 phosphate + 44 L-glycine + 26 L-serine + 32 L-glutamate + 20 L-glutamine + 28 L-aspartate + 48 L-alanine + 23 L-asparagine + 18 L-arginine + 33 L-threonine + 9 L-cysteine + 6 L-tryptophan + 8 L-methionine + 33 L-leucine + 44 L-valine + 37 L-isoleucine + 36 L-lysine + 21 L-proline + 9 L-histidine + 23 L-phenylalanine + 17 L-tyrosine  (cytoplasm)

8508. r_KLMA_40436_SP_degradation
   27 ATP + 27 H2O + KLMA 40436 sp → 27 H+ + 27 ADP + 27 phosphate + L-glycine + 3 L-serine + 2 L-glutamate + 2 L-glutamine + L-arginine + L-methionine + 2 L-leucine + 4 L-lysine + 3 L-proline + L-histidine + L-tyrosine  (cytoplasm)

8509. r_KLMA_40445_SP_degradation
   27 ATP + 27 H2O + KLMA 40445 sp → 27 H+ + 27 ADP + 27 phosphate + L-glutamine + 3 L-alanine + L-arginine + 2 L-methionine + L-leucine + 2 L-valine + 3 L-lysine + 2 L-proline + L-histidine + 4 L-phenylalanine + L-tyrosine  (cytoplasm)

8510. r_KLMA_40459_SP_degradation
   27 ATP + 27 H2O + KLMA 40459 sp → 27 H+ + 27 ADP + 27 phosphate + 2 L-serine + L-glutamate + 2 L-glutamine + 2 L-aspartate + 2 L-asparagine + L-arginine + L-cysteine + L-methionine + L-valine + L-isoleucine + L-lysine + L-histidine + 3 L-phenylalanine + 2 L-tyrosine  (cytoplasm)

8511. r_KLMA_40467_SP_degradation
   27 ATP + 27 H2O + KLMA 40467 sp → 27 H+ + 27 ADP + 27 phosphate + 2 L-glycine + L-serine + L-aspartate + L-asparagine + L-arginine + L-cysteine + 2 L-methionine + 4 L-leucine + 3 L-valine + L-isoleucine + L-proline + 2 L-phenylalanine + L-tyrosine  (cytoplasm)

8512. r_KLMA_40468_SP_degradation
   27 ATP + 27 H2O + KLMA 40468 sp → 27 H+ + 27 ADP + 27 phosphate + 2 L-serine + 2 L-glutamine + 3 L-alanine + L-asparagine + 3 L-arginine + 3 L-threonine + L-methionine + L-leucine + 2 L-valine + L-lysine + 2 L-phenylalanine  (cytoplasm)

8513. r_KLMA_40470_subunit_degradation
   557 ATP + 557 H2O + KLMA 40470 subunit → 557 H+ + 557 ADP + 557 phosphate + 31 L-glycine + 26 L-serine + 23 L-glutamate + 14 L-glutamine + 33 L-aspartate + 28 L-alanine + 16 L-asparagine + 19 L-arginine + 31 L-threonine + 2 L-cysteine + 5 L-tryptophan + 10 L-methionine + 35 L-leucine + 31 L-valine + 30 L-isoleucine + 40 L-lysine + 15 L-proline + 7 L-histidine + 16 L-phenylalanine + 18 L-tyrosine  (cytoplasm)

8514. r_KLMA_40471_SP_degradation
   27 ATP + 27 H2O + KLMA 40471 sp → 27 H+ + 27 ADP + 27 phosphate + 2 L-serine + 2 L-glutamate + L-alanine + 2 L-asparagine + L-arginine + L-methionine + 2 L-leucine + 2 L-valine + 3 L-isoleucine + L-lysine + 2 L-proline + L-histidine + L-tyrosine  (cytoplasm)

8515. r_KLMA_40486_SP_degradation
   27 ATP + 27 H2O + KLMA 40486 sp → 27 H+ + 27 ADP + 27 phosphate + 3 L-glycine + L-glutamate + 2 L-alanine + 2 L-asparagine + L-arginine + L-threonine + L-methionine + L-leucine + 2 L-valine + 5 L-lysine + 2 L-proline  (cytoplasm)

8516. r_KLMA_40488_subunit_degradation
   512 ATP + 512 H2O + KLMA 40488 subunit → 512 H+ + 512 ADP + 512 phosphate + 15 L-glycine + 38 L-serine + 22 L-glutamate + 19 L-glutamine + 27 L-aspartate + 17 L-alanine + 26 L-asparagine + 16 L-arginine + 17 L-threonine + 5 L-cysteine + 3 L-tryptophan + 9 L-methionine + 42 L-leucine + 24 L-valine + 33 L-isoleucine + 30 L-lysine + 11 L-proline + 9 L-histidine + 17 L-phenylalanine + 15 L-tyrosine  (cytoplasm)

8517. r_KLMA_40491_SP_degradation
   27 ATP + 27 H2O + KLMA 40491 sp → 27 H+ + 27 ADP + 27 phosphate + 3 L-glycine + 3 L-serine + 3 L-alanine + L-asparagine + L-threonine + L-methionine + L-leucine + 5 L-valine + L-isoleucine + L-lysine + L-phenylalanine  (cytoplasm)

8518. r_KLMA_40509_SP_degradation
   27 ATP + 27 H2O + KLMA 40509 sp → 27 H+ + 27 ADP + 27 phosphate + L-glycine + L-glutamine + 2 L-alanine + 3 L-threonine + L-cysteine + L-tryptophan + L-methionine + L-leucine + 3 L-valine + 3 L-isoleucine + L-lysine + L-proline + 2 L-tyrosine  (cytoplasm)

8519. r_KLMA_40511_SP_degradation
   27 ATP + 27 H2O + KLMA 40511 sp → 27 H+ + 27 ADP + 27 phosphate + 2 L-glycine + 2 L-alanine + L-arginine + L-threonine + L-tryptophan + L-methionine + L-leucine + 2 L-valine + 2 L-lysine + 4 L-proline + 3 L-phenylalanine + L-tyrosine  (cytoplasm)

8520. r_KLMA_40528_SP_degradation
   27 ATP + 27 H2O + KLMA 40528 sp → 27 H+ + 27 ADP + 27 phosphate + 4 L-serine + L-alanine + L-asparagine + L-methionine + 2 L-leucine + L-valine + 2 L-isoleucine + L-proline + 7 L-phenylalanine + L-tyrosine  (cytoplasm)

8521. r_KLMA_40569_SP_degradation
   27 ATP + 27 H2O + KLMA 40569 sp → 27 H+ + 27 ADP + 27 phosphate + L-glycine + 3 L-serine + L-glutamate + L-glutamine + 3 L-alanine + L-asparagine + 3 L-arginine + L-threonine + L-methionine + L-lysine + 3 L-proline + L-phenylalanine + L-tyrosine  (cytoplasm)

8522. r_KLMA_40583_SP_degradation
   27 ATP + 27 H2O + KLMA 40583 sp → 27 H+ + 27 ADP + 27 phosphate + 5 L-serine + L-alanine + 2 L-arginine + L-methionine + 2 L-leucine + 3 L-valine + L-isoleucine + 3 L-lysine + L-proline + L-phenylalanine + L-tyrosine  (cytoplasm)

8523. r_KLMA_40588_subunit_degradation
   750 ATP + 750 H2O + KLMA 40588 subunit → 750 H+ + 750 ADP + 750 phosphate + 18 L-glycine + 58 L-serine + 44 L-glutamate + 13 L-glutamine + 30 L-aspartate + 17 L-alanine + 40 L-asparagine + 31 L-arginine + 36 L-threonine + 13 L-cysteine + 2 L-tryptophan + 14 L-methionine + 39 L-leucine + 35 L-valine + 41 L-isoleucine + 55 L-lysine + 35 L-proline + 8 L-histidine + 29 L-phenylalanine + 20 L-tyrosine  (cytoplasm)

8524. r_KLMA_40592_SP_degradation
   24 ATP + 24 H2O + KLMA 40592 sp → 24 H+ + 24 ADP + 24 phosphate + 2 L-serine + L-alanine + L-asparagine + L-arginine + L-cysteine + L-tryptophan + L-methionine + 6 L-leucine + 2 L-valine + L-isoleucine + L-lysine + L-phenylalanine  (cytoplasm)

8525. r_KLMA_40624_subunit_degradation
   501 ATP + 501 H2O + KLMA 40624 subunit → 501 H+ + 501 ADP + 501 phosphate + 36 L-glycine + 24 L-serine + 26 L-glutamate + 8 L-glutamine + 17 L-aspartate + 34 L-alanine + 23 L-asparagine + 12 L-arginine + 24 L-threonine + 12 L-cysteine + 4 L-tryptophan + 17 L-methionine + 27 L-leucine + 29 L-valine + 28 L-isoleucine + 29 L-lysine + 11 L-proline + 9 L-histidine + 8 L-phenylalanine + 9 L-tyrosine  (cytoplasm)

8526. r_KLMA_40627_SP_degradation
   27 ATP + 27 H2O + KLMA 40627 sp → 27 H+ + 27 ADP + 27 phosphate + L-glycine + 3 L-serine + 3 L-glutamate + L-glutamine + 2 L-aspartate + 2 L-alanine + L-asparagine + 3 L-arginine + L-methionine + L-leucine + L-proline + 2 L-tyrosine  (cytoplasm)

8527. r_KLMA_50001_SP_degradation
   27 ATP + 27 H2O + KLMA 50001 sp → 27 H+ + 27 ADP + 27 phosphate + L-glycine + 5 L-serine + 5 L-glutamate + L-glutamine + 2 L-alanine + 2 L-asparagine + L-methionine + L-leucine + L-valine + L-lysine + L-phenylalanine  (cytoplasm)